1121308.8.PATRIC.KEGGprot.bhi (csbl/cdifficile_diet_interactions): Riboflavin metabolism
Organism: an organism or community that the file does not name
10 reactions and 15 genes.
The model file names no subsystems; reactions are grouped by the subsystem or pathway that their identifiers have in BiGG, VMH, KEGG or MetaCyc, so a group may be only a fragment of its pathway.
Gene identifiers with a prefix, such as ebm:SG0102_09960, appear to be sequence matches in KEGG and can belong to other species.

1. 5-amino-6-(5-phosphoribitylamino)uracil phosphatase (rxn31834_c), EC 3.1.3.-, 3.1.3.104
   H2O + 5-Amino-6--5-phosphoribitylaminouracil -> Phosphate + 4--1-D-Ribitylamino-5-aminouracil  (cytosol)
   Genes: ebm:SG0102_09960 or bso:BSNT_06749 or erm:EYR00_04730 or vhl:BME96_15615 or fpd:CTM68_09610 or bha:BH0497

2. 5-amino-6-(D-ribitylamino)uracil butanedionetransferase (rxn32021_c), EC 2.5.1.78
   3-4-dihydroxy-2-butanone4-phosphate + 4--1-D-Ribitylamino-5-aminouracil -> 6-7-Dimethyl-8--1-D-ribityllumazine + 2 H2O + Phosphate + H+  (cytosol)
   Genes: cdf:CD630_16970

3. 6,7-Dimethyl-8-(1-D-ribityl)lumazine:6,7-dimethyl-8-(1-D-ribityl) (rxn32591_c), EC 2.5.1.9
   H+ + 2 6-7-Dimethyl-8--1-D-ribityllumazine -> Riboflavin + 4--1-D-Ribitylamino-5-aminouracil  (cytosol)
   Genes: cdf:CD630_16990

4. ATP:riboflavin 5'-phosphotransferase (rxn32424_c), EC 2.7.1.26
   ATP + Riboflavin <-> ADP + FMN  (cytosol)
   Genes: fpla:A4U99_08190 or cdf:CD630_13150 or fsa:C5Q98_01020 or sbr:SY1_23010

5. Fmn Hydrolase (rxn38689_c), EC 3.1.3.-, 3.1.3.102, 3.1.3.2
   FMN + H2O -> H+ + Riboflavin + Phosphate  (cytosol)
   Genes: ebm:SG0102_09960 or erm:EYR00_04730

6. ATP:FMN adenylyltransferase (rxn33129_c), EC 2.7.7.2
   ATP + FMN -> FAD + PPi  (cytosol)
   Genes: fpla:A4U99_08190 or cdf:CD630_13150 or fsa:C5Q98_01020 or sbr:SY1_23010

7. 5-Amino-6-(5-Phosphoribitylamino)Uracil:Nadp+ 1'-Oxidoreductase (rxn33143_c), EC 1.1.1.193
   NADP + 5-Amino-6--5-phosphoribitylaminouracil <-> NADPH + H+ + 5-Amino-6--5-phosphoribosylaminouracil  (cytosol)
   Genes: cdf:CD630_17000

8. GTP 7,8-8,9-dihydrolase (diphosphate-forming) (rxn32287_c), EC 3.5.4.25
   3 H2O + GTP -> PPi + Formate + 3 H+ + 2,5-Diamino-6-(5'-phosphoribosylamino)-4-pyrimidineone  (cytosol)
   Genes: arn:CGK93_10245 or cdf:CD630_16980

9. 2,5-Diamino-6-hydroxy-4-(5-phosphoribosylamino)-pyrimidine 2-aminohydrolase (rxn32932_c), EC 3.5.4.26
   2,5-Diamino-6-(5'-phosphoribosylamino)-4-pyrimidineone + H2O + H+ -> 5-Amino-6--5-phosphoribosylaminouracil + NH3  (cytosol)
   Genes: cdf:CD630_17000

10. 3,4-Dihydroxy-2-butanone 4-phosphate synthase (rxn32814_c), EC 4.1.99.12
   D-Ribulose5-phosphate -> Formate + H+ + 3-4-dihydroxy-2-butanone4-phosphate  (cytosol)
   Genes: cdf:CD630_16980

Genes: ebm:SG0102_09960, bso:BSNT_06749, erm:EYR00_04730, vhl:BME96_15615, fpd:CTM68_09610, bha:BH0497, fpla:A4U99_08190, cdf:CD630_13150, fsa:C5Q98_01020, sbr:SY1_23010, cdf:CD630_16970, cdf:CD630_16990, cdf:CD630_17000, arn:CGK93_10245, cdf:CD630_16980